Pathway: Ether lipid metabolism - Campylobacter coli RM4661
KEGG pathway ccy00565
Organism: Campylobacter coli RM4661 (Prokaryotes > Bacteria > Campylobacterota > Campylobacter)
Genes are placed on KEGG's reference pathway by orthology. The organism may not use every step.
Class: Metabolism > Lipid metabolism

Reactions
- O-1-Alk-1-enyl-2-acyl-sn-glycero-3-phosphoethanolamine => 1-(1-Alkenyl)-sn-glycero-3-phosphoethanolamine. O-1-Alk-1-enyl-2-acyl-sn-glycero-3-phosphoethanolamine + H2O <=> 1-(1-Alkenyl)-sn-glycero-3-phosphoethanolamine + Carboxylate (R07379, EC 3.1.1.4). Catalysed by phospholipase A1/A2: YSS_07320.
- 1-Radyl-2-acyl-sn-glycero-3-phosphocholine => 1-Organyl-2-lyso-sn-glycero-3-phosphocholine. 1-Radyl-2-acyl-sn-glycero-3-phosphocholine + H2O <=> 1-Organyl-2-lyso-sn-glycero-3-phosphocholine + Carboxylate (R07387, EC 3.1.1.4). Catalysed by phospholipase A1/A2: YSS_07320.
